One subsystem of H. lacustris strain nies (asaldivar93/haematococcus_lacustris), a genome-scale metabolic model of an organism or community that the file does not name: 3 reactions and 1 gene.
The model file names no subsystems; reactions are grouped by the subsystem or pathway that their identifiers have in BiGG, VMH, KEGG or MetaCyc, so a group may be only a fragment of its pathway.

- 2-Oxoglutarate + L-Valine -> 3-Methyl-2-oxobutanoate + L-Glutamate in the chloroplast. branched-chain-amino-acid transaminase, valine forming, chloroplast (EC 2.6.1.42, 2.6.1.6), encoded by KAJ9525110.1.
- (S)-3-Methyl-2-oxopentanoate + L-Glutamate <-> 2-Oxoglutarate + L-Isoleucine in the chloroplast. branched-chain-amino-acid transaminase, chloroplast (EC 2.6.1.42), encoded by KAJ9525110.1.
- 2-Oxoglutarate + L-Leucine <-> 4-Methyl-2-oxopentanoate + L-Glutamate in the chloroplast. branched-chain-amino-acid transaminase, glutamate forming, chloroplast (EC 2.6.1.42, 2.6.1.6, 2.6.1.67), encoded by KAJ9525110.1.

Subsystem: Valine, leucine and isoleucine degradation;Valine, leucine and isoleucine biosynthesis